allOutput (diCenzo-GC/S_meliloti_pSymA_swapping): Terpenoid backbone biosynthesis
Organism: an organism or community that the file does not name
12 reactions and 6 genes.
The model file names no subsystems; reactions are grouped by the subsystem or pathway that their identifiers have in BiGG, VMH, KEGG or MetaCyc, so a group may be only a fragment of its pathway.

1. CTP: 2-C-Methyl-D-erythritol 4-phosphate cytidylyltransferase, EC 2.7.7.60
   CTP + 2-C-methyl-D-erythritol4-phosphate ⇌ PPi + 4--cytidine5-diphospho-2-C-methyl-D-erythritol  (cytosol)
   Genes: Annotated_BL225C.CDS.8226

2. ATP: 4-(Cytidine 5'-diphospho)-2-C-methyl-D-erythritol, EC 2.7.1.148
   ATP + 4--cytidine5-diphospho-2-C-methyl-D-erythritol ⇌ ADP + 2-phospho-4--cytidine5-diphospho-2-C-methyl-D-erythritol  (cytosol)
   Genes: Annotated_BL225C.CDS.7601

3. 2-Phospho-4-(cytidine 5'-diphospho)-2-C-methyl-D-erythritol, EC 4.6.1.12
   2-phospho-4--cytidine5-diphospho-2-C-methyl-D-erythritol ⇌ CMP + 2-C-methyl-D-erythritol2-4-cyclodiphosphate  (cytosol)
   Genes: Annotated_BL225C.CDS.8226

4. 1-Deoxy-D-xylulose-5-phosphate isomeroreductase, EC 1.1.1.267
   NADP + 2-C-methyl-D-erythritol4-phosphate ⇌ NADPH + H+ + 1-deoxy-D-xylulose5-phosphate  (cytosol)
   Genes: Annotated_BL225C.CDS.9950

5. isopentenyl-diphosphate:NAD(P)+ oxidoreductase, EC 1.17.1.2
   NADPH + H+ + 1-Hydroxy-2-methyl-2-butenyl 4-diphosphate → NADP + H2O + Isopentenyldiphosphate  (cytosol)
   Genes: Annotated_BL225C.CDS.7670

6. Undecaprenyl diphosphate synthase, EC 2.5.1.31
   8 Isopentenyldiphosphate + Farnesyldiphosphate → 8 PPi + Bactoprenyl diphosphate  (cytosol)
   Genes: Annotated_BL225C.CDS.8271

7. Hexaprenyl-pyrophosphate-synthase, EC 2.5.1.83
   3 Isopentenyldiphosphate + Farnesyldiphosphate → 3 PPi + all-trans-Hexaprenyl diphosphate  (cytosol)
   Genes: unknown gene

8. Dimethylallyl-diphosphate:isopentenyl-diphosphate, EC 2.5.1.1
   Isopentenyldiphosphate + DMAPP → PPi + Geranyldiphosphate  (cytosol)
   Genes: Annotated_BL225C.CDS.10174

9. Geranyl-diphosphate:isopentenyl-diphosphate geranyltrans-transferase, EC 2.5.1.10
   Isopentenyldiphosphate + Geranyldiphosphate → PPi + Farnesyldiphosphate  (cytosol)
   Genes: Annotated_BL225C.CDS.10174

10. dimethyallyl diphosphate:NADP+ oxidoreductase, EC 1.17.1.2
   NADPH + H+ + 1-Hydroxy-2-methyl-2-butenyl 4-diphosphate → NADP + H2O + DMAPP  (cytosol)
   Genes: Annotated_BL225C.CDS.7670

11. 1-hydroxy-2-methyl-2-(E)-butenyl 4-diphosphate reductase (dmpp), EC 1.17.1.2
   NADH + H+ + 1-Hydroxy-2-methyl-2-butenyl 4-diphosphate → NAD + H2O + DMAPP  (cytosol)
   Genes: Annotated_BL225C.CDS.7670

12. 1-hydroxy-2-methyl-2-(E)-butenyl 4-diphosphate reductase (ipdp), EC 1.17.1.2
   NADH + H+ + 1-Hydroxy-2-methyl-2-butenyl 4-diphosphate → NAD + H2O + Isopentenyldiphosphate  (cytosol)
   Genes: Annotated_BL225C.CDS.7670

Genes: Annotated_BL225C.CDS.8271, Annotated_BL225C.CDS.10174, Annotated_BL225C.CDS.8226, Annotated_BL225C.CDS.7601, Annotated_BL225C.CDS.9950, Annotated_BL225C.CDS.7670